One subsystem of AGORA 1.03 Methyloversatilis universalis FAM5, a genome-scale metabolic model of Methyloversatilis universalis FAM5: 14 reactions and 9 genes.

- D-Erythrose 4-phosphate + H2O + NAD+ ⇌ 4-Phospho-D-erythronate + 2 H+ + NADH in the cytosol. Erythrose 4-phosphate dehydrogenase (EC 1.2.1.72), encoded by 1000565.3.peg.2213.
- 4-Phospho-D-erythronate + NAD+ ⇌ H+ + NADH + 2-Oxo-3-hydroxy-4-phosphobutanoate in the cytosol. Erythronate 4-phosphate (4per) dehydrogenase (EC 1.1.1.290), no gene assigned.
- L-glutamate(1-) + 2-Oxo-3-hydroxy-4-phosphobutanoate ⇌ 2-Oxoglutarate + O-Phospho-4-hydroxy-L-threonine in the cytosol. O-Phospho-4-hydroxy-L-threonine:2-oxoglutarate aminotransferase (EC 2.6.1.52), encoded by 1000565.3.peg.3645.
- H2O + O-Phospho-4-hydroxy-L-threonine → 4-Hydroxy-L-threonine + phosphate in the cytosol. 4-Hydroxy-L-threonine synthase (EC 4.2.3, 4.2.3.1), encoded by g.3.peg.3120.
- 1-deoxy-D-xylulose 5-phosphate + NAD+ + O-Phospho-4-hydroxy-L-threonine → CO2 + 2 H2O + H+ + NADH + Pyridoxine 5-phosphate + phosphate in the cytosol. Pyridoxine 5-phosphate synthase, encoded by 1000565.3.peg.580.
- O2 + Pyridoxine 5-phosphate → Hydrogen peroxide + Pyridoxal 5-phosphate in the cytosol. Pyridoxine 5-Phosphate Oxidase, encoded by g.3.peg.10.
- NAD+ + Pyridoxine 5-phosphate → H+ + NADH + Pyridoxal 5-phosphate in the cytosol. pyridoxine 5-phosphate oxidase (anaerboic, encoded by 1000565.3.peg.1737.
- NAD+ + O-Phospho-4-hydroxy-L-threonine ⇌ 2-Amino-3-oxo-4-phosphonooxybutyrate + H+ + NADH in the cytosol. NAD-dependent threonine 4-phosphate dehydrogenase, encoded by ((g.3.peg.2509)) or ((g.3.peg.2509)).
- 2-Amino-3-oxo-4-phosphonooxybutyrate + H+ → 3-Amino-2-oxopropyl phosphate + CO2 in the cytosol. 4-hydroxythreonine-4-phosphate dehydrogenase, encoded by g.3.peg.2509.
- 3-Amino-2-oxopropyl phosphate + 1-deoxy-D-xylulose 5-phosphate → 2 H2O + H+ + Pyridoxine 5-phosphate + phosphate in the cytosol. pyridoxine 5-phosphate synthase, encoded by g.3.peg.3650.
- ATP + Pyridoxamine → ADP + H+ + Pyridoxamine 5-phosphate in the cytosol. Pyridoxamine Kinase (EC 2.7.1.35), encoded by g.3.peg.2321.
- H2O + O2 + Pyridoxamine 5-phosphate → Hydrogen peroxide + Ammonium + Pyridoxal 5-phosphate in the cytosol. Pyridoxamine 5-Phosphate Oxidase, encoded by 1000565.3.peg.1737.
- ATP + Pyridoxal → ADP + H+ + Pyridoxal 5-phosphate in the cytosol. Pyridoxal Kinase (EC 2.7.1.35), encoded by g.3.peg.2321.
- ATP + Pyridoxine → ADP + H+ + Pyridoxine 5-phosphate in the cytosol. Pyridoxine Kinase (EC 2.7.1.35), encoded by g.3.peg.2321.

Genes: g.3.peg.3120, g.3.peg.2509, 1000565.3.peg.2213, 1000565.3.peg.3645, g.3.peg.10, 1000565.3.peg.1737, 1000565.3.peg.580, g.3.peg.3650, g.3.peg.2321

Subsystem: Vitamin B6 metabolism